Glycolysis / Gluconeogenesis in Corynebacterium urealyticum DSM 7111
Subsystem of 1267754.3 (emmamglass/PATHGENN), a genome-scale metabolic model of Corynebacterium urealyticum DSM 7111. It holds 26 reactions and 27 genes.
The model file names no subsystems; reactions are grouped by the subsystem or pathway that their identifiers have in BiGG, VMH, KEGG or MetaCyc, so a group may be only a fragment of its pathway.
The model names genes by KEGG entries, such as salx:SALLE_v1c03860. These are probably homologs, not this organism's own genes.

1. Phosphoglucomutase (rxn33867_c), EC 5.4.2.2, 5.4.2.5
   Glucose-1-phosphate ⇌ D-glucose-6-phosphate  (cytosol)
   Genes: salx:SALLE_v1c03860

2. Glucose-6-Phosphate Isomerase (rxn34220_c), EC 5.1.3.15, 5.3.1.9
   D-glucose-6-phosphate ⇌ beta-D-Glucose 6-phosphate  (cytosol)
   Genes: cua:CU7111_1460

3. Glucokinase (rxn33404_c), EC 2.7.1.1, 2.7.1.2
   beta-D-Glucose + ATP ⇌ beta-D-Glucose 6-phosphate + ADP + H+  (cytosol)
   Genes: cua:CU7111_1210

4. Glucose-6-Phosphate Isomerase (rxn33486_c), EC 5.3.1.9
   beta-D-Glucose 6-phosphate ⇌ D-fructose-6-phosphate  (cytosol)
   Genes: cua:CU7111_1460

5. Enzyme N6-(Dihydrolipoyl)Lysine:Nad+ Oxidoreductase; Dihydrolipoyl Dehydrogenase (rxn31329_c), EC 1.8.1.4
   NAD + Dihydrolipoamide-E ⇌ Enzyme N6-(lipoyl)lysine + NADH + H+  (cytosol)
   Genes: kos:KORDIASMS9_03088 or cua:CU7111_1773 or mac:MA_1652

6. Alpha-D-Glucose-1-Phosphate Phosphohydrolase (rxn15095_c), EC 3.1.3.10
   H2O + Glucose-1-phosphate → Phosphate + ALPHA-D-GLUCOSE  (cytosol)
   Genes: sro:Sros_1436

7. ATP:alpha-D-glucose 6-phosphotransferase (rxn38359_c), EC 2.7.1.1, 2.7.1.2
   ATP + ALPHA-D-GLUCOSE ⇌ ADP + H+ + 6-O-phosphonato-alpha-D-glucopyranose  (cytosol)
   Genes: cua:CU7111_1210

8. RXN-6182 (rxn38399_c), EC 5.3.1.9
   6-O-phosphonato-alpha-D-glucopyranose ⇌ 6-O-phosphonato-beta-D-fructofuranose  (cytosol)
   Genes: cua:CU7111_1460

9. 6-phosphofructokinase (rxn38004_c), EC 2.7.1.11
   ATP + 6-O-phosphonato-beta-D-fructofuranose ⇌ ADP + H+ + 1,6-di-O-phosphonato-beta-D-fructofuranose  (cytosol)
   Genes: cur:cu0738

10. D-fructose 1,6-diphosphatase (rxn30665_c), EC 3.1.3.11
   H2O + 1,6-di-O-phosphonato-beta-D-fructofuranose ⇌ Phosphate + 6-O-phosphonato-beta-D-fructofuranose  (cytosol)
   Genes: cur:cu0614

11. 1,6-Diphosphofructose aldolase (rxn38097_c), EC 4.1.2.13
   1,6-di-O-phosphonato-beta-D-fructofuranose ⇌ Glycerone-phosphate + Glyceraldehyde3-phosphate  (cytosol)
   Genes: cur:cu1785

12. Triosephosphate Isomerase (rxn33035_c), EC 5.3.1.1
   Glyceraldehyde3-phosphate ⇌ Glycerone-phosphate  (cytosol)
   Genes: cua:CU7111_0976 or pdl:Pyrde_0049

13. 3-phosphoglyceraldehyde dehydrogenase (rxn38113_c), EC 1.2.1.12, 1.2.1.59
   NAD + Phosphate + Glyceraldehyde3-phosphate ⇌ 1,3-Bisphospho-D-glycerate + NADH + H+  (cytosol)
   Genes: cua:CU7111_0974 or cur:cu0577

14. 3-PGK (rxn38257_c), EC 2.7.2.3
   ATP + 3-Phosphoglycerate ⇌ ADP + 1,3-Bisphospho-D-glycerate  (cytosol)
   Genes: cur:cu0992

15. Protein-N(pai)-phosphohistidine:sugar N(pai)-phosphotransferase (rxn15363_c), EC 2.7.1.69
   Protein N-pros-phosphohistidine + ALPHA-D-GLUCOSE ⇌ Protein histidine + 6-O-phosphonato-alpha-D-glucopyranose  (cytosol)
   Genes: cua:CU7111_1735

16. Protein-N(pai)-phosphohistidine:sugar N(pai)-phosphotransferase (rxn06678_c), EC 2.7.1.69
   Salicin + Protein N-pros-phosphohistidine ⇌ Salicin-6P + Protein histidine  (cytosol)
   Genes: cua:CU7111_1735

17. Protein-N(pai)-phosphohistidine:sugar N(pai)-phosphotransferase (rxn06860_c), EC 2.7.1.69
   Ursin + Protein N-pros-phosphohistidine ⇌ Arbutin-6P + Protein histidine  (cytosol)
   Genes: cua:CU7111_1735

18. 2-Phospho-D-glycerate 2,3-phosphomutase (rxn35234_c), EC 5.4.2.1, 5.4.2.11, 5.4.2.12
   3-Phosphoglycerate ⇌ 2-Phospho-D-glycerate  (cytosol)
   Genes: rpj:N234_02380 or cur:cu0215

19. 14-3-2-protein (rxn37953_c), EC 4.2.1.11
   2-Phospho-D-glycerate ⇌ H2O + Phosphoenolpyruvate  (cytosol)
   Genes: cur:cu0589

20. ATP:pyruvate 2-O-phosphotransferase (rxn35242_c), EC 2.7.1.40
   ADP + Phosphoenolpyruvate + H+ ⇌ ATP + Pyruvate  (cytosol)
   Genes: cur:cu1161

21. pyruvate dehydrogenase E1 component alpha subunit (rxn31361_c), EC 1.2.4.1, 2.2.1.6, 4.1.1.1
   Pyruvate + TPP + H+ → CO2 + 2-Hydroxyethyl-ThPP  (cytosol)
   Genes: cua:CU7111_0738 or cua:CU7111_0739 or cua:CU7111_1285

22. 2-(alpha-Hydroxyethyl)thiamine diphosphate:lipoamide (rxn34254_c), EC 1.2.4.1
   Lipoamide + 2-Hydroxyethyl-ThPP ⇌ TPP + S-Acetyldihydrolipoamide  (cytosol)
   Genes: cua:CU7111_1285

23. Gtp:Oxaloacetate Carboxy-Lyase (Adding Gtp;Phosphoenolpyruvate-Forming) (rxn00305_c), EC 4.1.1.32
   Oxaloacetate + GTP ⇌ CO2 + GDP + Phosphoenolpyruvate  (cytosol)
   Genes: cur:cu0173

24. Itp:Oxaloacetate Carboxy-Lyase (Adding Itp; Phosphoenolpyruvate-Forming) (rxn00519_c), EC 4.1.1.32
   Oxaloacetate + ITP → CO2 + Phosphoenolpyruvate + IDP  (cytosol)
   Genes: cur:cu0173

25. ALCOHOL-DEHYDROG-RXN (rxn38034_c), EC 1.1.1.1, 1.1.1.71
   Ethanol + NAD ⇌ NADH + H+ + Acetaldehyde  (cytosol)
   Genes: mes:Meso_1317 or cur:cu1829

26. Aldehyde Dehydrogenase, Putative / Antiquitin, Putative (rxn31363_c), EC 1.2.1.3, 1.2.1.4, 1.2.1.5
   H2O + NADP + Acetaldehyde ⇌ NADPH + Acetate + 2 H+  (cytosol)
   Genes: cua:CU7111_1747

Genes: cua:CU7111_0976, pdl:Pyrde_0049, cur:cu1161, salx:SALLE_v1c03860, cua:CU7111_0974, cur:cu0577, cur:cu0738, kos:KORDIASMS9_03088, cua:CU7111_1773, mac:MA_1652, cur:cu0614, cur:cu1785, cua:CU7111_0738, cua:CU7111_0739, cua:CU7111_1285, sro:Sros_1436, cua:CU7111_1210, cur:cu0589, cua:CU7111_1460, rpj:N234_02380, cur:cu0215, cur:cu0173, cua:CU7111_1735, mes:Meso_1317, cur:cu1829, cur:cu0992, cua:CU7111_1747